AGORA2 Bacillus nov ERR2221302: Terpenoid backbone biosynthesis
Organism: Bacillus nov ERR2221302
14 reactions and 10 genes.

1. 1-deoxy-D-xylulose 5-phosphate synthase (DXPS), EC 4.1.3.37
   Glyceraldehyde 3-phosphate + H+ + Pyruvate => CO2 + 1-deoxy-D-xylulose 5-phosphate  (cytosol)
   Genes: ERR2221302.contigs.RAST.CDS.6159

2. 1-deoxy-D-xylulose reductoisomerase, reversible (DXPRIr), EC 1.1.1.267
   1-deoxy-D-xylulose 5-phosphate + H+ + NADPH <=> 2-C-methyl-D-erythritol 4-phosphate + NADP+  (cytosol)
   Genes: ERR2221302.contigs.RAST.CDS.5220 or ERR2221302.contigs.RAST.CDS.5903

3. 2-C-methyl-D-erythritol 4-phosphate cytidylyltransferase (MEPCT), EC 2.7.7.60
   2-C-methyl-D-erythritol 4-phosphate + CTP + H+ => 4-(cytidine 5-diphospho)-2-C-methyl-D-erythritol + Diphosphate  (cytosol)
   Genes: ERR2221302.contigs.RAST.CDS.1173

4. 4-(cytidine 5-diphospho)-2-C-methyl-D-erythritol kinase (CDPMEK), EC 2.7.1.148
   4-(cytidine 5-diphospho)-2-C-methyl-D-erythritol + ATP => 2-phospho-4-(cytidine 5-diphospho)-2-C-methyl-D-erythritol + ADP + H+  (cytosol)
   Genes: ERR2221302.contigs.RAST.CDS.1764

5. 2-C-methyl-D-erythritol 2,4-cyclodiphosphate synthase (MECDPS), EC 4.6.1.12
   2-phospho-4-(cytidine 5-diphospho)-2-C-methyl-D-erythritol => 2-C-methyl-D-erythritol 2,4-cyclodiphosphate + CMP  (cytosol)
   Genes: ERR2221302.contigs.RAST.CDS.1172

6. 2C-methyl-D-erythritol 2,4 cyclodiphosphate dehydratase (MECDPDH2), EC 1.17.7.1
   2-C-methyl-D-erythritol 2,4-cyclodiphosphate + NADH => 1-hydroxy-2-methyl-2-(E)-butenyl 4-diphosphate + H2O + NAD+  (cytosol)
   Genes: ERR2221302.contigs.RAST.CDS.6055

7. 1-hydroxy-2-methyl-2-(E)-butenyl 4-diphosphate reductase (dmpp) (DMPPS), EC 1.17.1.2
   1-hydroxy-2-methyl-2-(E)-butenyl 4-diphosphate + H+ + NADH => Dimethylallyl diphosphate + H2O + NAD+  (cytosol)
   Genes: ERR2221302.contigs.RAST.CDS.6046

8. 4-hydroxy-3-methylbut-2-enyl diphosphate reductase (NADP), reversible (DMPPS2r), EC 1.17.1.2
   1-hydroxy-2-methyl-2-(E)-butenyl 4-diphosphate + H+ + NADPH <=> Dimethylallyl diphosphate + H2O + NADP+  (cytosol)
   Genes: ERR2221302.contigs.RAST.CDS.6046

9. 1-hydroxy-2-methyl-2-(E)-butenyl 4-diphosphate reductase (ipdp) (IPDPS), EC 1.17.1.2
   1-hydroxy-2-methyl-2-(E)-butenyl 4-diphosphate + H+ + NADH => H2O + Isopentenyl diphosphate + NAD+  (cytosol)
   Genes: ERR2221302.contigs.RAST.CDS.6046

10. geranylgeranyltranstransferase (GGTT), EC 2.5.1.81
   2-trans,6-trans,10-trans-geranylgeranyl diphosphate(3-) + Isopentenyl diphosphate => all-trans-Pentaprenyl diphosphate + Diphosphate  (cytosol)
   Genes: ERR2221302.contigs.RAST.CDS.4888 or ERR2221302.contigs.RAST.CDS.4890

11. trans-pentaprenyltranstransferase (PPTT), EC 2.5.1.90
   Isopentenyl diphosphate + all-trans-Pentaprenyl diphosphate => all-trans-Hexaprenyl diphosphate + Diphosphate  (cytosol)
   Genes: ERR2221302.contigs.RAST.CDS.4888 or ERR2221302.contigs.RAST.CDS.4890

12. trans-hexaprenyltranstransferase (HEXTT), EC 2.5.1.30
   all-trans-Hexaprenyl diphosphate + Isopentenyl diphosphate => all-trans-Heptaprenyl diphosphate + Diphosphate  (cytosol)
   Genes: ERR2221302.contigs.RAST.CDS.4890 and ERR2221302.contigs.RAST.CDS.4888

13. all-trans-Heptaprenyltransferase (HETT), EC 2.5.1.90
   all-trans-Heptaprenyl diphosphate + Isopentenyl diphosphate => all-trans-Octaprenyl diphosphate + Diphosphate  (cytosol)

14. isopentenyl-diphosphateNAD(P)+ oxidoreductase (IPDPS2), EC 1.17.1.2
   1-hydroxy-2-methyl-2-(E)-butenyl 4-diphosphate + H+ + NADPH => H2O + Isopentenyl diphosphate + NADP+  (cytosol)
   Genes: ERR2221302.contigs.RAST.CDS.6046